Aminobenzoate degradation in Escherichia coli 96 154
Subsystem of AGORA2 Escherichia coli 96 154, a genome-scale metabolic model of Escherichia coli 96 154, version 2.01. It holds 6 reactions and 7 genes.

reaction | equation | compartment | EC | gene rule | PMID
4 hydroxybenzoate carboxy lyase phenol forming | 4-hydroxybenzoate + H+ ⇌ CO2 + Phenol | cytosol | - | EC96154_RS08655 | -
4-Nitrophenyl phosphate phosphohydrolase | 4-nitrophenyl phosphate(2-) + H2O → H+ + phosphate + 4-Hydroxynitrobenzene, p-Nitrophenol | cytosol | 3.1.3.1, 3.1.3.2, 3.1.3.41 | WP_001180883.1 or EC96154_RS05765 or WP_001297128.1 | -
ATP:anthranilate N-adenylyltransferase | anthranilate + ATP ⇌ N-Adenylylanthranilate + Diphosphate | cytosol | - | EC96154_RS06775 | -
4-aminobenzoate,NADPH:oxygen oxidoreductase (1-hydroxylating, decarboxylating) | 4-Aminobenzoate + 2 H+ + NADPH + O2 → 4-Aminophenol + CO2 + H2O + NADP+ | cytosol | - | EC96154_RS07850 | -
4-aminobenzoate,NADH:oxygen oxidoreductase (1-hydroxylating, decarboxylating) | 4-Aminobenzoate + 2 H+ + NADH + O2 → 4-Aminophenol + CO2 + H2O + NAD+ | cytosol | - | EC96154_RS07850 | -
Acylamide aminohydrolase | Benzamide + H2O → benzoate + Ammonium | cytosol | 3.5.1.4 | EC96154_RS06380 | -

Genes: EC96154_RS08655, WP_001180883.1, EC96154_RS05765, WP_001297128.1, EC96154_RS06775, EC96154_RS07850, EC96154_RS06380